Purine metabolism in Escherichia coli (genome 562.16323)
Subsystem of BiGGr 562_16323, a genome-scale metabolic model of Escherichia coli (genome 562.16323). It holds 3 reactions and 2 genes.
The model file names no subsystems; reactions are grouped by the subsystem or pathway that their identifiers have in BiGG, VMH, KEGG or MetaCyc, so a group may be only a fragment of its pathway.

1. guanylate cyclase, EC 4.6.1.1, 4.6.1.2
   GTP(4-) => 3',5'-cyclic GMP(1-) + diphosphate(3-)  (cytosol)

2. guanosine-5'-triphosphate,3'-diphosphate diphosphatase, EC 3.6.1.11, 3.6.1.40
   guanosine 3'-diphosphate 5'-triphosphate(7-) + H2O => hydron + phosphate + guanosine 3',5'-bis(diphosphate)(6-)  (cytosol)
   Genes: BPCIENNM_00146

3. guanine deaminase, EC 3.5.4.3
   guanine + H2O + hydron => ammonium + 7H-xanthine  (cytosol)
   Genes: BPCIENNM_01088